A KEGG organism pathway
Organism: Streptococcus constellatus subsp. pharyngis C1050 (Prokaryotes > Bacteria > Bacilli > Streptococcus)
The steps and any description are KEGG's general ones. This genome's genes are matched to them by orthology.

[Genes]
* trcF (SCI_0007): transcription-repair coupling factor [K03723; EC 5.6.2.4]
* uvrA (SCI_0301): UvrABC system protein A [K03701]
* uvrB (SCI_1036): excinuclease ABC subunit B [K03702]
* uvrC (SCI_1389): excinuclease ABC subunit C [K03703]
* pcrA (SCI_0718): ATP-dependent DNA helicase [K03657; EC 5.6.2.4]
* polA (SCI_1813): DNA polymerase I [K02335; EC 2.7.7.7]
* ligA (SCI_0879): NAD-dependent DNA ligase [K01972; EC 6.5.1.2]

Name of this pathway: Nucleotide excision repair - Streptococcus constellatus subsp. pharyngis C1050
KEGG pathway scg03420
Class: Genetic Information Processing > Replication and repair
